Triacylglycerol Degradation TG(18:1(11Z)/22:0/16:0) (SMP0013020, PW013884)

Organism: Arabidopsis thaliana
Category: Metabolic

Summary:
In higher plants, the primary seed storage reserve is triacylglycerol rather than carbohydrates. Thus, triacylglycerol degradation is an important pathway from which plants obtain energy for growth. First, triacylglycerol lipase, an enzyme localized to the oil body (storage vacuole) membrane, catalyzes the conversion of a triglyceride into a 1,2-diglyceride. Second, the predicted enzyme diglyceride lipase (coloured orange in the image) is theorized to catalyze the conversion of a 1,2-diglyceride iinto a 2-acylglycerol. Third, a 2-acylglycerol is spontaneously converted into a 1-monoglyceride. Fourth, acylhydrolase catalyzes the conversion of a 1-monoglyceride into glycerol. Fifth, glycerol kinase catalyzes the conversion of glycerol into glycerol 3-phosphate. Sixth, glycerol-3-phosphate dehydrogenase (coloured dark green in the image), localized to the mitochondrial inner membrane, catalyzes the conversion of glycerol 3-phosphate into glycerone phosphate.

Reactions:
1. Water + TG(18:1(11Z)/22:0/16:0) => Palmitic acid + Hydrogen Ion + DG(18:1(11Z)/22:0/0:0); catalyst: triacylglycerol lipase (SDP1); EC 3.1.1.3
2. Water + DG(18:1(11Z)/22:0/0:0) => MG(0:0/22:0/0:0) + Hydrogen Ion + cis-Vaccenic acid; catalyst: diglyceride lipase (?); EC 3.1.1.34/3.1.1.79
3. MG(0:0/22:0/0:0) => MG(22:0/0:0/0:0); spontaneous
4. Water + MG(22:0/0:0/0:0) => Glycerol + Hydrogen Ion + Behenic acid; catalyst: acylhydrolase (DSEL); EC 3.1.1.23
5. Glycerol + Adenosine triphosphate <=> Adenosine diphosphate + Hydrogen Ion + Glycerol 3-phosphate; catalyst: glycerol kinase (NHO1); EC 2.7.1.30
6. Transport: Glycerol 3-phosphate [Cytosol] => Glycerol 3-phosphate [Mitochondrial Inner Membrane]; transporter: glycerol 3-phosphate transporter (?)
7. Glycerol 3-phosphate + an electron-transfer quinone => Glycerone phosphate + electron-transfer quinol; catalyst: glycerol-3-phosphate dehydrogenase (SDP6); EC 1.1.5.3

Linked pathways:
diacylglycerol and triacylglycerol biosynthesis via TG(18:1(11Z)/22:0/16:0)

Proteins:
glycerol kinase (NHO1, Q9M8L4); acylhydrolase (DSEL, O49523); glycerol 3-phosphate transporter (?, Z0Z000); glycerol-3-phosphate dehydrogenase (SDP6, Q9SS48); diglyceride lipase (?, Z0Z000); triacylglycerol lipase (SDP1, Q9LZA6)

Metabolites:
Adenosine diphosphate; Adenosine triphosphate; Behenic acid; DG(18:1(11Z)/22:0/0:0); Glycerol; Glycerol 3-phosphate; Glycerone phosphate; Hydrogen Ion; MG(0:0/22:0/0:0); MG(22:0/0:0/0:0); Palmitic acid; TG(18:1(11Z)/22:0/16:0); Water; an electron-transfer quinone; cis-Vaccenic acid; electron-transfer quinol

References:
PMID 22303259, PMID 21477884, PMID 14756771, PMID 12586344